One subsystem of Path2Models BMID000000141170, a genome-scale metabolic model of Vibrio parahaemolyticus serotype O3:K6 (strain RIMD 2210633): 19 reactions and 41 genes.
The model assigns no subsystems; reactions are grouped by the KEGG pathway of their KEGG reaction, so a group may be only a fragment of its pathway. Arrows are two-way because the pipeline did not curate directions.

1. L-Glutamate:ammonia ligase (ADP-forming), EC 6.3.1.2
   H(+) + L-glutamine zwitterion + ADP + phosphate <-> NH4(+) + ATP + L-glutamate  (intracellular)
   Genes: glnA [VP0121] or glsB [VP2623] or MetaCyc_GHK4_1832_MONOMER or MetaCyc_GHK4_132_MONOMER

2. L-Glutamate:NADP+ oxidoreductase (transaminating), EC 1.4.1.13
   H(+) + 2-oxoglutarate + L-glutamine zwitterion + NADPH <-> NADP(+) + 2 L-glutamate  (intracellular)
   Genes: VP_RS02300 [VP0481] or gltB [VP0482] or VP_RS02310 [VP0483] or gltB [VP0484] or VP_RS07710 [VP1602] or VP_RS19660 [VPA0936] or asnB [VP0826] or MetaCyc_GHK4_3999_MONOMER or MetaCyc_GHK4_496_MONOMER or MetaCyc_GHK4_1248_MONOMER or MetaCyc_GHK4_493_MONOMER or MetaCyc_GHK4_494_MONOMER or MetaCyc_GHK4_495_MONOMER

3. L-glutamate:NAD+ oxidoreductase (transaminating), EC 1.4.1.14
   H(+) + NADH(2-) + 2-oxoglutarate + L-glutamine zwitterion <-> NAD(+) + 2 L-glutamate  (intracellular)
   Genes: VP_RS02300 [VP0481] or gltB [VP0482] or VP_RS02310 [VP0483] or gltB [VP0484] or VP_RS07710 [VP1602] or VP_RS19660 [VPA0936] or asnB [VP0826] or MetaCyc_GHK4_3999_MONOMER or MetaCyc_GHK4_496_MONOMER or MetaCyc_GHK4_1248_MONOMER

4. L-glutamate:NAD+ oxidoreductase (deaminating), EC 1.4.1.2, 1.4.1.3, 1.4.1.4
   H2O + NAD(+) + L-glutamate <-> H(+) + NADH(2-) + NH4(+) + 2-oxoglutarate  (intracellular)
   Genes: VP_RS07710 [VP1602] or VP_RS02300 [VP0481] or gltB [VP0482] or VP_RS02310 [VP0483] or gltB [VP0484] or VP_RS19660 [VPA0936] or MetaCyc_GHK4_1653_MONOMER

5. L-Glutamate:NADP+ oxidoreductase (deaminating), EC 1.4.1.13, 1.4.1.2, 1.4.1.3, 1.4.1.4
   H2O + NADP(+) + L-glutamate <-> H(+) + NH4(+) + 2-oxoglutarate + NADPH  (intracellular)
   Genes: VP_RS02300 [VP0481] or gltB [VP0482] or VP_RS02310 [VP0483] or gltB [VP0484] or VP_RS07710 [VP1602] or VP_RS19660 [VPA0936] or MetaCyc_GHK4_3999_MONOMER or MetaCyc_GHK4_496_MONOMER or MetaCyc_GHK4_1248_MONOMER or MetaCyc_GHK4_493_MONOMER or MetaCyc_GHK4_494_MONOMER or MetaCyc_GHK4_495_MONOMER

6. L-glutamate:ferredoxin oxidoreductase (transaminating), EC 1.4.7.1
   2 H(+) + 2 reduced ferredoxin + 2-oxoglutarate + L-glutamine zwitterion <-> 2 oxidized ferredoxin + 2 L-glutamate  (intracellular)
   Genes: MetaCyc_GHK4_3999_MONOMER or MetaCyc_GHK4_496_MONOMER or MetaCyc_GHK4_1248_MONOMER

7. nitrite:ferredoxin oxidoreductase, EC 1.7.7.2
   nitrite + 2 oxidized ferredoxin + H2O <-> 2 reduced ferredoxin + nitrate  (intracellular)
   Genes: VP_RS20280 [VPA1065] or napA [VPA1199] or VP_RS20915 [VPA1200] or MetaCyc_GHK4_4304_MONOMER or MetaCyc_GHK4_4439_MONOMER

8. reduced ferredoxin:dinitrogen oxidoreductase (ATP-hydrolysing), EC 1.18.6.1
   8 H(+) + 8 reduced ferredoxin + 16 H2O + 16 ATP + dinitrogen <-> 2 NH4(+) + 8 oxidized ferredoxin + 16 ADP + 16 phosphate + H2  (intracellular)
   Genes: fldA [VP0835]

9. Ammonia:ferredoxin oxidoreductase, EC 1.7.7.1
   7 H(+) + nitrite + 6 reduced ferredoxin <-> NH4(+) + 6 oxidized ferredoxin + 2 H2O  (intracellular)
   Genes: nrfA [VP1929] or nirD [VPA0986] or nirB [VPA0987] or nirD [VPA1054] or nirB [VPA1055]

10. ammonia:ferricytochrome-c oxidoreductase, EC 1.7.2.2
   6 H(+) + nitrite + 6 ferrocytochrome c <-> NH4(+) + 2 H2O + 6 ferricytochrome c  (intracellular)
   Genes: nrfA [VP1929] or nirD [VPA0986] or nirB [VPA0987] or nirD [VPA1054] or nirB [VPA1055]

11. NIRBD-RXN.c, EC 1.6.6.-, 1.7.1.4
   5 H(+) + 3 NADH(2-) + nitrite <-> NH4(+) + 2 H2O + 3 NAD(+)  (intracellular)
   Genes: nirD [VPA0986] or nirB [VPA0987] or nirD [VPA1054] or nirB [VPA1055] or nrfA [VP1929]

12. nitrite:NAD+ oxidoreductase, EC 1.17.3.2, 1.7.1.1, 1.7.1.2
   H(+) + NADH(2-) + nitrate <-> nitrite + H2O + NAD(+)  (intracellular)
   Genes: VP_RS20280 [VPA1065] or napA [VPA1199] or VP_RS20915 [VPA1200]

13. ammonia:NAD+ oxidoreductase, EC 1.7.1.10, 1.7.99.1
   2 H(+) + NADH(2-) + hydroxylamine <-> NH4(+) + H2O + NAD(+)  (intracellular)
   Genes: MetaCyc_GHK4_1238_MONOMER

14. Nitrite reductase (NAD(P)H), EC 1.7.1.4
   5 H(+) + nitrite + 3 NADPH <-> NH4(+) + 2 H2O + 3 NADP(+)  (intracellular)
   Genes: nirD [VPA0986] or nirB [VPA0987] or nirD [VPA1054] or nirB [VPA1055] or nrfA [VP1929] or MetaCyc_GHK4_4220_MONOMER or MetaCyc_GHK4_4293_MONOMER or MetaCyc_GHK4_4294_MONOMER or MetaCyc_GHK4_4219_MONOMER

15. nitrite:NADP+ oxidoreductase, EC 1.7.1.1, 1.7.1.2, 1.7.1.3
   H(+) + nitrate + NADPH <-> nitrite + H2O + NADP(+)  (intracellular)
   Genes: VP_RS20280 [VPA1065] or napA [VPA1199] or VP_RS20915 [VPA1200] or MetaCyc_GHK4_4304_MONOMER or MetaCyc_GHK4_4439_MONOMER

16. nitrite:acceptor oxidoreductase, EC 1.7.99.4
   nitrite + H2O + an oxidized electron acceptor <-> nitrate + AH2  (intracellular)
   Genes: VP_RS20280 [VPA1065] or napA [VPA1199] or VP_RS20915 [VPA1200] or MetaCyc_GHK4_4304_MONOMER or MetaCyc_GHK4_4439_MONOMER or MetaCyc_GHK4_4440_MONOMER or MetaCyc_GHK4_4441_MONOMER

17. ethylnitronate:oxygen 2-oxidoreductase (nitrite-forming), EC 1.13.12.16
   H(+) + nitrite + H2O + flavin mononucleotide + acetaldehyde <-> FMNH2 + nitroethane + dioxygen  (intracellular)
   Genes: VP_RS16695 [VPA0296]

18. Reduced flavodoxin:dinitrogen oxidoreductase (ATP-hydrolysing), EC 1.19.6.1
   H2O + ATP + 6 a reduced flavodoxin + dinitrogen <-> 2 NH4(+) + 6 an oxidized flavodoxin + ADP + phosphate  (intracellular)
   Genes: fldA [VP0835]

19. carbonate hydro-lyase (carbon-dioxide-forming), EC 1.6.5.4, 4.2.1.1
   H(+) + bicarbonate <-> CO(2) + H2O  (intracellular)
   Genes: can [VP2514] or VP_RS16340 [VPA0221] or VP_RS22350 [VPA1502] or MetaCyc_GHK4_3453_MONOMER or MetaCyc_GHK4_4742_MONOMER or MetaCyc_GHK4_2573_MONOMER or MetaCyc_GHK4_3174_MONOMER

Subsystem: Nitrogen metabolism